Gut microbiome atlas model msp_0017: Streptomycin biosynthesis
Organism: Roseburia intestinalis (metagenomic species pangenome msp_0017)
7 reactions.
The model file names no subsystems; reactions are grouped by the subsystem or pathway that their identifiers have in BiGG, VMH, KEGG or MetaCyc, so a group may be only a fragment of its pathway.

1. ATP:D-glucose 6-phosphotransferase (rxn00216), EC 2.7.1.1, 2.7.1.2
   ATP + D-Glucose -> ADP + D-glucose-6-phosphate  (cytosol)

2. myo-Inositol:NAD+ 2-oxidoreductase (rxn00879), EC 1.1.1.18
   NADH + H+ + 2-Inosose -> NAD + L-Inositol  (cytosol)

3. 1D-myo-Inositol 3-phosphate phosphahydrolase (rxn00883), EC 3.1.3.25
   H2O + Inositol 3-phosphate -> Phosphate + H+ + L-Inositol  (cytosol)

4. dTTP:alpha-D-glucose-1-phosphate thymidylyltransferase (rxn01675), EC 2.7.7.24, 2.7.7.33
   Glucose-1-phosphate + TTP <-> PPi + dTDPglucose  (cytosol)

5. dTDPglucose 4,6-hydro-lyase (rxn01997), EC 4.2.1.46
   dTDPglucose -> H2O + dTDP-4-oxo-6-deoxy-D-glucose  (cytosol)

6. dTDP-4-dehydro-6-deoxy-D-glucose 3,5-epimerase (rxn02000), EC 5.1.3.13
   dTDP-4-oxo-6-deoxy-D-glucose <-> dTDP-4-oxo-L-rhamnose  (cytosol)

7. dTDP-6-deoxy-L-mannose:NADP+ 4-oxidoreductase (rxn02003), EC 1.1.1.133
   NADPH + H+ + dTDP-4-oxo-L-rhamnose -> NADP + dTDP-rhamnose  (cytosol)